modelSCE_Amylase (edkerk/pcSecYeastSpecies): Reactions with no subsystem (part 126 of 132)
Organism: Saccharomyces cerevisiae S288C
21266 reactions and 874 genes.

20963. r_YDR025W_peptide_translation
   630 H2O + 315 ATP + 315 GTP + 10 Ala-tRNA(Ala) + 12 Arg-tRNA(Arg) + 7 Asn-tRNA(Asn) + 2 Asp-tRNA(Asp) + 2 Cys-tRNA(Cys) + 6 Gln-tRNA(Gln) + 4 Glu-tRNA(Glu) + 9 Gly-tRNA(Gly) + 5 His-tRNA(His) + 10 Ile-tRNA(Ile) + 5 Leu-tRNA(Leu) + 20 Lys-tRNA(Lys) + 3 Met-tRNA(Met) + 8 Phe-tRNA(Phe) + 8 Pro-tRNA(Pro) + 9 Ser-tRNA(Ser) + 13 Thr-tRNA(Thr) + Trp-tRNA(Trp) + 6 Tyr-tRNA(Tyr) + 17 Val-tRNA(Val) -> 630 H+ + 630 phosphate + 315 ADP + 315 GDP + 10 tRNA(Ala) + 12 tRNA(Arg) + 7 tRNA(Asn) + 2 tRNA(Asp) + 2 tRNA(Cys) + 6 tRNA(Gln) + 4 tRNA(Glu) + 9 tRNA(Gly) + 5 tRNA(His) + 10 tRNA(Ile) + 5 tRNA(Leu) + 20 tRNA(Lys) + 3 tRNA(Met) + 8 tRNA(Phe) + 8 tRNA(Pro) + 9 tRNA(Ser) + 13 tRNA(Thr) + tRNA(Trp) + 6 tRNA(Tyr) + 17 tRNA(Val) + YDR025W_peptide  (cytoplasm)

20964. r_YDR060W_peptide_translation
   4106 H2O + 2053 ATP + 2053 GTP + 56 Ala-tRNA(Ala) + 31 Arg-tRNA(Arg) + 65 Asn-tRNA(Asn) + 96 Asp-tRNA(Asp) + 2 Cys-tRNA(Cys) + 45 Gln-tRNA(Gln) + 97 Glu-tRNA(Glu) + 37 Gly-tRNA(Gly) + 17 His-tRNA(His) + 52 Ile-tRNA(Ile) + 96 Leu-tRNA(Leu) + 108 Lys-tRNA(Lys) + 12 Met-tRNA(Met) + 46 Phe-tRNA(Phe) + 28 Pro-tRNA(Pro) + 100 Ser-tRNA(Ser) + 51 Thr-tRNA(Thr) + 5 Trp-tRNA(Trp) + 31 Tyr-tRNA(Tyr) + 51 Val-tRNA(Val) -> 4106 H+ + 4106 phosphate + 2053 ADP + 2053 GDP + 56 tRNA(Ala) + 31 tRNA(Arg) + 65 tRNA(Asn) + 96 tRNA(Asp) + 2 tRNA(Cys) + 45 tRNA(Gln) + 97 tRNA(Glu) + 37 tRNA(Gly) + 17 tRNA(His) + 52 tRNA(Ile) + 96 tRNA(Leu) + 108 tRNA(Lys) + 12 tRNA(Met) + 46 tRNA(Phe) + 28 tRNA(Pro) + 100 tRNA(Ser) + 51 tRNA(Thr) + 5 tRNA(Trp) + 31 tRNA(Tyr) + 51 tRNA(Val) + YDR060W_peptide  (cytoplasm)

20965. r_YDR064W_peptide_translation
   610 H2O + 305 ATP + 305 GTP + 15 Ala-tRNA(Ala) + 14 Arg-tRNA(Arg) + 6 Asn-tRNA(Asn) + 4 Asp-tRNA(Asp) + 3 Gln-tRNA(Gln) + 7 Glu-tRNA(Glu) + 8 Gly-tRNA(Gly) + 4 His-tRNA(His) + 13 Ile-tRNA(Ile) + 14 Leu-tRNA(Leu) + 13 Lys-tRNA(Lys) + 4 Met-tRNA(Met) + 2 Phe-tRNA(Phe) + 7 Pro-tRNA(Pro) + 14 Ser-tRNA(Ser) + 5 Thr-tRNA(Thr) + 2 Trp-tRNA(Trp) + 7 Tyr-tRNA(Tyr) + 10 Val-tRNA(Val) -> 610 H+ + 610 phosphate + 305 ADP + 305 GDP + 15 tRNA(Ala) + 14 tRNA(Arg) + 6 tRNA(Asn) + 4 tRNA(Asp) + 3 tRNA(Gln) + 7 tRNA(Glu) + 8 tRNA(Gly) + 4 tRNA(His) + 13 tRNA(Ile) + 14 tRNA(Leu) + 13 tRNA(Lys) + 4 tRNA(Met) + 2 tRNA(Phe) + 7 tRNA(Pro) + 14 tRNA(Ser) + 5 tRNA(Thr) + 2 tRNA(Trp) + 7 tRNA(Tyr) + 10 tRNA(Val) + YDR064W_peptide  (cytoplasm)

20966. r_YDR087C_peptide_translation
   1118 H2O + 559 ATP + 559 GTP + 12 Ala-tRNA(Ala) + 16 Arg-tRNA(Arg) + 16 Asn-tRNA(Asn) + 23 Asp-tRNA(Asp) + Cys-tRNA(Cys) + 9 Gln-tRNA(Gln) + 31 Glu-tRNA(Glu) + 9 Gly-tRNA(Gly) + 3 His-tRNA(His) + 15 Ile-tRNA(Ile) + 31 Leu-tRNA(Leu) + 29 Lys-tRNA(Lys) + 5 Met-tRNA(Met) + 14 Phe-tRNA(Phe) + 7 Pro-tRNA(Pro) + 17 Ser-tRNA(Ser) + 10 Thr-tRNA(Thr) + 9 Trp-tRNA(Trp) + 10 Tyr-tRNA(Tyr) + 12 Val-tRNA(Val) -> 1118 H+ + 1118 phosphate + 559 ADP + 559 GDP + 12 tRNA(Ala) + 16 tRNA(Arg) + 16 tRNA(Asn) + 23 tRNA(Asp) + tRNA(Cys) + 9 tRNA(Gln) + 31 tRNA(Glu) + 9 tRNA(Gly) + 3 tRNA(His) + 15 tRNA(Ile) + 31 tRNA(Leu) + 29 tRNA(Lys) + 5 tRNA(Met) + 14 tRNA(Phe) + 7 tRNA(Pro) + 17 tRNA(Ser) + 10 tRNA(Thr) + 9 tRNA(Trp) + 10 tRNA(Tyr) + 12 tRNA(Val) + YDR087C_peptide  (cytoplasm)

20967. r_YDR101C_peptide_translation
   2378 H2O + 1189 ATP + 1189 GTP + 35 Ala-tRNA(Ala) + 23 Arg-tRNA(Arg) + 23 Asn-tRNA(Asn) + 31 Asp-tRNA(Asp) + 9 Cys-tRNA(Cys) + 27 Gln-tRNA(Gln) + 34 Glu-tRNA(Glu) + 38 Gly-tRNA(Gly) + 15 His-tRNA(His) + 38 Ile-tRNA(Ile) + 68 Leu-tRNA(Leu) + 40 Lys-tRNA(Lys) + 10 Met-tRNA(Met) + 12 Phe-tRNA(Phe) + 27 Pro-tRNA(Pro) + 51 Ser-tRNA(Ser) + 52 Thr-tRNA(Thr) + 6 Trp-tRNA(Trp) + 15 Tyr-tRNA(Tyr) + 40 Val-tRNA(Val) -> 2378 H+ + 2378 phosphate + 1189 ADP + 1189 GDP + 35 tRNA(Ala) + 23 tRNA(Arg) + 23 tRNA(Asn) + 31 tRNA(Asp) + 9 tRNA(Cys) + 27 tRNA(Gln) + 34 tRNA(Glu) + 38 tRNA(Gly) + 15 tRNA(His) + 38 tRNA(Ile) + 68 tRNA(Leu) + 40 tRNA(Lys) + 10 tRNA(Met) + 12 tRNA(Phe) + 27 tRNA(Pro) + 51 tRNA(Ser) + 52 tRNA(Thr) + 6 tRNA(Trp) + 15 tRNA(Tyr) + 40 tRNA(Val) + YDR101C_peptide  (cytoplasm)

20968. r_YDR312W_peptide_translation
   1818 H2O + 909 ATP + 909 GTP + 20 Ala-tRNA(Ala) + 31 Arg-tRNA(Arg) + 21 Asn-tRNA(Asn) + 32 Asp-tRNA(Asp) + 2 Cys-tRNA(Cys) + 22 Gln-tRNA(Gln) + 43 Glu-tRNA(Glu) + 18 Gly-tRNA(Gly) + 12 His-tRNA(His) + 25 Ile-tRNA(Ile) + 37 Leu-tRNA(Leu) + 52 Lys-tRNA(Lys) + 13 Met-tRNA(Met) + 13 Phe-tRNA(Phe) + 20 Pro-tRNA(Pro) + 37 Ser-tRNA(Ser) + 21 Thr-tRNA(Thr) + 5 Tyr-tRNA(Tyr) + 30 Val-tRNA(Val) -> 1818 H+ + 1818 phosphate + 909 ADP + 909 GDP + 20 tRNA(Ala) + 31 tRNA(Arg) + 21 tRNA(Asn) + 32 tRNA(Asp) + 2 tRNA(Cys) + 22 tRNA(Gln) + 43 tRNA(Glu) + 18 tRNA(Gly) + 12 tRNA(His) + 25 tRNA(Ile) + 37 tRNA(Leu) + 52 tRNA(Lys) + 13 tRNA(Met) + 13 tRNA(Phe) + 20 tRNA(Pro) + 37 tRNA(Ser) + 21 tRNA(Thr) + 5 tRNA(Tyr) + 30 tRNA(Val) + YDR312W_peptide  (cytoplasm)

20969. r_YDR324C_peptide_translation
   3110 H2O + 1555 ATP + 1555 GTP + 25 Ala-tRNA(Ala) + 37 Arg-tRNA(Arg) + 62 Asn-tRNA(Asn) + 57 Asp-tRNA(Asp) + 13 Cys-tRNA(Cys) + 25 Gln-tRNA(Gln) + 45 Glu-tRNA(Glu) + 38 Gly-tRNA(Gly) + 12 His-tRNA(His) + 56 Ile-tRNA(Ile) + 69 Leu-tRNA(Leu) + 59 Lys-tRNA(Lys) + 13 Met-tRNA(Met) + 32 Phe-tRNA(Phe) + 20 Pro-tRNA(Pro) + 78 Ser-tRNA(Ser) + 49 Thr-tRNA(Thr) + 17 Trp-tRNA(Trp) + 10 Tyr-tRNA(Tyr) + 60 Val-tRNA(Val) -> 3110 H+ + 3110 phosphate + 1555 ADP + 1555 GDP + 25 tRNA(Ala) + 37 tRNA(Arg) + 62 tRNA(Asn) + 57 tRNA(Asp) + 13 tRNA(Cys) + 25 tRNA(Gln) + 45 tRNA(Glu) + 38 tRNA(Gly) + 12 tRNA(His) + 56 tRNA(Ile) + 69 tRNA(Leu) + 59 tRNA(Lys) + 13 tRNA(Met) + 32 tRNA(Phe) + 20 tRNA(Pro) + 78 tRNA(Ser) + 49 tRNA(Thr) + 17 tRNA(Trp) + 10 tRNA(Tyr) + 60 tRNA(Val) + YDR324C_peptide  (cytoplasm)

20970. r_YDR339C_peptide_translation
   762 H2O + 381 ATP + 381 GTP + 11 Ala-tRNA(Ala) + 12 Arg-tRNA(Arg) + 9 Asn-tRNA(Asn) + 11 Asp-tRNA(Asp) + 6 Cys-tRNA(Cys) + 9 Gln-tRNA(Gln) + 6 Glu-tRNA(Glu) + 9 Gly-tRNA(Gly) + 4 His-tRNA(His) + 15 Ile-tRNA(Ile) + 19 Leu-tRNA(Leu) + 24 Lys-tRNA(Lys) + 6 Met-tRNA(Met) + 6 Phe-tRNA(Phe) + 10 Pro-tRNA(Pro) + 6 Ser-tRNA(Ser) + 9 Thr-tRNA(Thr) + 6 Tyr-tRNA(Tyr) + 12 Val-tRNA(Val) -> 762 H+ + 762 phosphate + 381 ADP + 381 GDP + 11 tRNA(Ala) + 12 tRNA(Arg) + 9 tRNA(Asn) + 11 tRNA(Asp) + 6 tRNA(Cys) + 9 tRNA(Gln) + 6 tRNA(Glu) + 9 tRNA(Gly) + 4 tRNA(His) + 15 tRNA(Ile) + 19 tRNA(Leu) + 24 tRNA(Lys) + 6 tRNA(Met) + 6 tRNA(Phe) + 10 tRNA(Pro) + 6 tRNA(Ser) + 9 tRNA(Thr) + 6 tRNA(Tyr) + 12 tRNA(Val) + YDR339C_peptide  (cytoplasm)

20971. r_YDR363W_A_peptide_translation
   362 H2O + 181 ATP + 181 GTP + 7 Ala-tRNA(Ala) + 2 Arg-tRNA(Arg) + 8 Asn-tRNA(Asn) + 12 Asp-tRNA(Asp) + 4 Gln-tRNA(Gln) + 13 Glu-tRNA(Glu) + Gly-tRNA(Gly) + 5 Ile-tRNA(Ile) + 4 Leu-tRNA(Leu) + 9 Lys-tRNA(Lys) + 2 Met-tRNA(Met) + 3 Phe-tRNA(Phe) + Pro-tRNA(Pro) + 4 Ser-tRNA(Ser) + 7 Thr-tRNA(Thr) + 3 Trp-tRNA(Trp) + Tyr-tRNA(Tyr) + 4 Val-tRNA(Val) -> 362 H+ + 362 phosphate + 181 ADP + 181 GDP + 7 tRNA(Ala) + 2 tRNA(Arg) + 8 tRNA(Asn) + 12 tRNA(Asp) + 4 tRNA(Gln) + 13 tRNA(Glu) + tRNA(Gly) + 5 tRNA(Ile) + 4 tRNA(Leu) + 9 tRNA(Lys) + 2 tRNA(Met) + 3 tRNA(Phe) + tRNA(Pro) + 4 tRNA(Ser) + 7 tRNA(Thr) + 3 tRNA(Trp) + tRNA(Tyr) + 4 tRNA(Val) + YDR363W_A_peptide  (cytoplasm)

20972. r_YDR365C_peptide_translation
   2518 H2O + 1259 ATP + 1259 GTP + 30 Ala-tRNA(Ala) + 30 Arg-tRNA(Arg) + 35 Asn-tRNA(Asn) + 70 Asp-tRNA(Asp) + 3 Cys-tRNA(Cys) + 17 Gln-tRNA(Gln) + 76 Glu-tRNA(Glu) + 26 Gly-tRNA(Gly) + 9 His-tRNA(His) + 24 Ile-tRNA(Ile) + 30 Leu-tRNA(Leu) + 90 Lys-tRNA(Lys) + 13 Met-tRNA(Met) + 24 Phe-tRNA(Phe) + 18 Pro-tRNA(Pro) + 50 Ser-tRNA(Ser) + 31 Thr-tRNA(Thr) + 2 Trp-tRNA(Trp) + 17 Tyr-tRNA(Tyr) + 34 Val-tRNA(Val) -> 2518 H+ + 2518 phosphate + 1259 ADP + 1259 GDP + 30 tRNA(Ala) + 30 tRNA(Arg) + 35 tRNA(Asn) + 70 tRNA(Asp) + 3 tRNA(Cys) + 17 tRNA(Gln) + 76 tRNA(Glu) + 26 tRNA(Gly) + 9 tRNA(His) + 24 tRNA(Ile) + 30 tRNA(Leu) + 90 tRNA(Lys) + 13 tRNA(Met) + 24 tRNA(Phe) + 18 tRNA(Pro) + 50 tRNA(Ser) + 31 tRNA(Thr) + 2 tRNA(Trp) + 17 tRNA(Tyr) + 34 tRNA(Val) + YDR365C_peptide  (cytoplasm)

20973. r_YDR382W_peptide_translation
   446 H2O + 223 ATP + 223 GTP + 23 Ala-tRNA(Ala) + Arg-tRNA(Arg) + 2 Asn-tRNA(Asn) + 7 Asp-tRNA(Asp) + 2 Gln-tRNA(Gln) + 16 Glu-tRNA(Glu) + 14 Gly-tRNA(Gly) + 4 Ile-tRNA(Ile) + 9 Leu-tRNA(Leu) + 7 Lys-tRNA(Lys) + 3 Met-tRNA(Met) + 3 Phe-tRNA(Phe) + 2 Pro-tRNA(Pro) + 8 Ser-tRNA(Ser) + 2 Thr-tRNA(Thr) + 2 Tyr-tRNA(Tyr) + 6 Val-tRNA(Val) -> 446 H+ + 446 phosphate + 223 ADP + 223 GDP + 23 tRNA(Ala) + tRNA(Arg) + 2 tRNA(Asn) + 7 tRNA(Asp) + 2 tRNA(Gln) + 16 tRNA(Glu) + 14 tRNA(Gly) + 4 tRNA(Ile) + 9 tRNA(Leu) + 7 tRNA(Lys) + 3 tRNA(Met) + 3 tRNA(Phe) + 2 tRNA(Pro) + 8 tRNA(Ser) + 2 tRNA(Thr) + 2 tRNA(Tyr) + 6 tRNA(Val) + YDR382W_peptide  (cytoplasm)

20974. r_YDR394W_peptide_translation
   1718 H2O + 859 ATP + 859 GTP + 32 Ala-tRNA(Ala) + 30 Arg-tRNA(Arg) + 17 Asn-tRNA(Asn) + 31 Asp-tRNA(Asp) + 18 Gln-tRNA(Gln) + 33 Glu-tRNA(Glu) + 22 Gly-tRNA(Gly) + 4 His-tRNA(His) + 29 Ile-tRNA(Ile) + 46 Leu-tRNA(Leu) + 26 Lys-tRNA(Lys) + 12 Met-tRNA(Met) + 12 Phe-tRNA(Phe) + 19 Pro-tRNA(Pro) + 30 Ser-tRNA(Ser) + 21 Thr-tRNA(Thr) + 12 Tyr-tRNA(Tyr) + 35 Val-tRNA(Val) -> 1718 H+ + 1718 phosphate + 859 ADP + 859 GDP + 32 tRNA(Ala) + 30 tRNA(Arg) + 17 tRNA(Asn) + 31 tRNA(Asp) + 18 tRNA(Gln) + 33 tRNA(Glu) + 22 tRNA(Gly) + 4 tRNA(His) + 29 tRNA(Ile) + 46 tRNA(Leu) + 26 tRNA(Lys) + 12 tRNA(Met) + 12 tRNA(Phe) + 19 tRNA(Pro) + 30 tRNA(Ser) + 21 tRNA(Thr) + 12 tRNA(Tyr) + 35 tRNA(Val) + YDR394W_peptide  (cytoplasm)

20975. r_YDR412W_peptide_translation
   946 H2O + 473 ATP + 473 GTP + 11 Ala-tRNA(Ala) + 19 Arg-tRNA(Arg) + 16 Asn-tRNA(Asn) + 19 Asp-tRNA(Asp) + 14 Gln-tRNA(Gln) + 27 Glu-tRNA(Glu) + 7 Gly-tRNA(Gly) + 3 His-tRNA(His) + 10 Ile-tRNA(Ile) + 18 Leu-tRNA(Leu) + 36 Lys-tRNA(Lys) + 3 Met-tRNA(Met) + 9 Phe-tRNA(Phe) + 3 Pro-tRNA(Pro) + 10 Ser-tRNA(Ser) + 14 Thr-tRNA(Thr) + Trp-tRNA(Trp) + 6 Tyr-tRNA(Tyr) + 10 Val-tRNA(Val) -> 946 H+ + 946 phosphate + 473 ADP + 473 GDP + 11 tRNA(Ala) + 19 tRNA(Arg) + 16 tRNA(Asn) + 19 tRNA(Asp) + 14 tRNA(Gln) + 27 tRNA(Glu) + 7 tRNA(Gly) + 3 tRNA(His) + 10 tRNA(Ile) + 18 tRNA(Leu) + 36 tRNA(Lys) + 3 tRNA(Met) + 9 tRNA(Phe) + 3 tRNA(Pro) + 10 tRNA(Ser) + 14 tRNA(Thr) + tRNA(Trp) + 6 tRNA(Tyr) + 10 tRNA(Val) + YDR412W_peptide  (cytoplasm)

20976. r_YDR418W_peptide_translation
   666 H2O + 333 ATP + 333 GTP + 16 Ala-tRNA(Ala) + 8 Arg-tRNA(Arg) + 7 Asn-tRNA(Asn) + 8 Asp-tRNA(Asp) + Cys-tRNA(Cys) + 6 Gln-tRNA(Gln) + 12 Glu-tRNA(Glu) + 13 Gly-tRNA(Gly) + 2 His-tRNA(His) + 15 Ile-tRNA(Ile) + 11 Leu-tRNA(Leu) + 18 Lys-tRNA(Lys) + 3 Met-tRNA(Met) + 4 Phe-tRNA(Phe) + 11 Pro-tRNA(Pro) + 10 Ser-tRNA(Ser) + 6 Thr-tRNA(Thr) + 2 Tyr-tRNA(Tyr) + 13 Val-tRNA(Val) -> 666 H+ + 666 phosphate + 333 ADP + 333 GDP + 16 tRNA(Ala) + 8 tRNA(Arg) + 7 tRNA(Asn) + 8 tRNA(Asp) + tRNA(Cys) + 6 tRNA(Gln) + 12 tRNA(Glu) + 13 tRNA(Gly) + 2 tRNA(His) + 15 tRNA(Ile) + 11 tRNA(Leu) + 18 tRNA(Lys) + 3 tRNA(Met) + 4 tRNA(Phe) + 11 tRNA(Pro) + 10 tRNA(Ser) + 6 tRNA(Thr) + 2 tRNA(Tyr) + 13 tRNA(Val) + YDR418W_peptide  (cytoplasm)

20977. r_YDR427W_peptide_translation
   1578 H2O + 789 ATP + 789 GTP + 14 Ala-tRNA(Ala) + 14 Arg-tRNA(Arg) + 19 Asn-tRNA(Asn) + 35 Asp-tRNA(Asp) + Cys-tRNA(Cys) + 18 Gln-tRNA(Gln) + 23 Glu-tRNA(Glu) + 11 Gly-tRNA(Gly) + 8 His-tRNA(His) + 28 Ile-tRNA(Ile) + 57 Leu-tRNA(Leu) + 35 Lys-tRNA(Lys) + 9 Met-tRNA(Met) + 23 Phe-tRNA(Phe) + 9 Pro-tRNA(Pro) + 35 Ser-tRNA(Ser) + 19 Thr-tRNA(Thr) + 5 Trp-tRNA(Trp) + 14 Tyr-tRNA(Tyr) + 17 Val-tRNA(Val) -> 1578 H+ + 1578 phosphate + 789 ADP + 789 GDP + 14 tRNA(Ala) + 14 tRNA(Arg) + 19 tRNA(Asn) + 35 tRNA(Asp) + tRNA(Cys) + 18 tRNA(Gln) + 23 tRNA(Glu) + 11 tRNA(Gly) + 8 tRNA(His) + 28 tRNA(Ile) + 57 tRNA(Leu) + 35 tRNA(Lys) + 9 tRNA(Met) + 23 tRNA(Phe) + 9 tRNA(Pro) + 35 tRNA(Ser) + 19 tRNA(Thr) + 5 tRNA(Trp) + 14 tRNA(Tyr) + 17 tRNA(Val) + YDR427W_peptide  (cytoplasm)

20978. r_YDR447C_peptide_translation
   550 H2O + 275 ATP + 275 GTP + 6 Ala-tRNA(Ala) + 17 Arg-tRNA(Arg) + 7 Asn-tRNA(Asn) + 7 Asp-tRNA(Asp) + Cys-tRNA(Cys) + 7 Gln-tRNA(Gln) + 7 Glu-tRNA(Glu) + 6 Gly-tRNA(Gly) + His-tRNA(His) + 7 Ile-tRNA(Ile) + 15 Leu-tRNA(Leu) + 14 Lys-tRNA(Lys) + 3 Met-tRNA(Met) + 2 Phe-tRNA(Phe) + 4 Pro-tRNA(Pro) + 10 Ser-tRNA(Ser) + 8 Thr-tRNA(Thr) + 5 Tyr-tRNA(Tyr) + 10 Val-tRNA(Val) -> 550 H+ + 550 phosphate + 275 ADP + 275 GDP + 6 tRNA(Ala) + 17 tRNA(Arg) + 7 tRNA(Asn) + 7 tRNA(Asp) + tRNA(Cys) + 7 tRNA(Gln) + 7 tRNA(Glu) + 6 tRNA(Gly) + tRNA(His) + 7 tRNA(Ile) + 15 tRNA(Leu) + 14 tRNA(Lys) + 3 tRNA(Met) + 2 tRNA(Phe) + 4 tRNA(Pro) + 10 tRNA(Ser) + 8 tRNA(Thr) + 5 tRNA(Tyr) + 10 tRNA(Val) + YDR447C_peptide  (cytoplasm)

20979. r_YDR449C_peptide_translation
   1766 H2O + 883 ATP + 883 GTP + 14 Ala-tRNA(Ala) + 22 Arg-tRNA(Arg) + 36 Asn-tRNA(Asn) + 30 Asp-tRNA(Asp) + 5 Cys-tRNA(Cys) + 18 Gln-tRNA(Gln) + 28 Glu-tRNA(Glu) + 12 Gly-tRNA(Gly) + 8 His-tRNA(His) + 33 Ile-tRNA(Ile) + 51 Leu-tRNA(Leu) + 47 Lys-tRNA(Lys) + 15 Met-tRNA(Met) + 16 Phe-tRNA(Phe) + 12 Pro-tRNA(Pro) + 28 Ser-tRNA(Ser) + 15 Thr-tRNA(Thr) + 5 Trp-tRNA(Trp) + 29 Tyr-tRNA(Tyr) + 17 Val-tRNA(Val) -> 1766 H+ + 1766 phosphate + 883 ADP + 883 GDP + 14 tRNA(Ala) + 22 tRNA(Arg) + 36 tRNA(Asn) + 30 tRNA(Asp) + 5 tRNA(Cys) + 18 tRNA(Gln) + 28 tRNA(Glu) + 12 tRNA(Gly) + 8 tRNA(His) + 33 tRNA(Ile) + 51 tRNA(Leu) + 47 tRNA(Lys) + 15 tRNA(Met) + 16 tRNA(Phe) + 12 tRNA(Pro) + 28 tRNA(Ser) + 15 tRNA(Thr) + 5 tRNA(Trp) + 29 tRNA(Tyr) + 17 tRNA(Val) + YDR449C_peptide  (cytoplasm)

20980. r_YDR450W_peptide_translation
   590 H2O + 295 ATP + 295 GTP + 7 Ala-tRNA(Ala) + 16 Arg-tRNA(Arg) + 9 Asn-tRNA(Asn) + 8 Asp-tRNA(Asp) + Cys-tRNA(Cys) + 8 Gln-tRNA(Gln) + 7 Glu-tRNA(Glu) + 10 Gly-tRNA(Gly) + 7 His-tRNA(His) + 10 Ile-tRNA(Ile) + 15 Leu-tRNA(Leu) + 11 Lys-tRNA(Lys) + 3 Met-tRNA(Met) + 3 Phe-tRNA(Phe) + 2 Pro-tRNA(Pro) + 4 Ser-tRNA(Ser) + 10 Thr-tRNA(Thr) + 2 Trp-tRNA(Trp) + 4 Tyr-tRNA(Tyr) + 10 Val-tRNA(Val) -> 590 H+ + 590 phosphate + 295 ADP + 295 GDP + 7 tRNA(Ala) + 16 tRNA(Arg) + 9 tRNA(Asn) + 8 tRNA(Asp) + tRNA(Cys) + 8 tRNA(Gln) + 7 tRNA(Glu) + 10 tRNA(Gly) + 7 tRNA(His) + 10 tRNA(Ile) + 15 tRNA(Leu) + 11 tRNA(Lys) + 3 tRNA(Met) + 3 tRNA(Phe) + 2 tRNA(Pro) + 4 tRNA(Ser) + 10 tRNA(Thr) + 2 tRNA(Trp) + 4 tRNA(Tyr) + 10 tRNA(Val) + YDR450W_peptide  (cytoplasm)

20981. r_YDR471W_peptide_translation
   550 H2O + 275 ATP + 275 GTP + 12 Ala-tRNA(Ala) + 8 Arg-tRNA(Arg) + 3 Asn-tRNA(Asn) + 2 Asp-tRNA(Asp) + 4 Gln-tRNA(Gln) + 9 Glu-tRNA(Glu) + 8 Gly-tRNA(Gly) + 6 His-tRNA(His) + 4 Ile-tRNA(Ile) + 6 Leu-tRNA(Leu) + 23 Lys-tRNA(Lys) + 2 Met-tRNA(Met) + 9 Phe-tRNA(Phe) + 6 Pro-tRNA(Pro) + 7 Ser-tRNA(Ser) + 6 Thr-tRNA(Thr) + Trp-tRNA(Trp) + 4 Tyr-tRNA(Tyr) + 17 Val-tRNA(Val) -> 550 H+ + 550 phosphate + 275 ADP + 275 GDP + 12 tRNA(Ala) + 8 tRNA(Arg) + 3 tRNA(Asn) + 2 tRNA(Asp) + 4 tRNA(Gln) + 9 tRNA(Glu) + 8 tRNA(Gly) + 6 tRNA(His) + 4 tRNA(Ile) + 6 tRNA(Leu) + 23 tRNA(Lys) + 2 tRNA(Met) + 9 tRNA(Phe) + 6 tRNA(Pro) + 7 tRNA(Ser) + 6 tRNA(Thr) + tRNA(Trp) + 4 tRNA(Tyr) + 17 tRNA(Val) + YDR471W_peptide  (cytoplasm)

20982. r_YDR496C_peptide_translation
   2630 H2O + 1315 ATP + 1315 GTP + 35 Ala-tRNA(Ala) + 31 Arg-tRNA(Arg) + 28 Asn-tRNA(Asn) + 38 Asp-tRNA(Asp) + 5 Cys-tRNA(Cys) + 26 Gln-tRNA(Gln) + 69 Glu-tRNA(Glu) + 29 Gly-tRNA(Gly) + 17 His-tRNA(His) + 46 Ile-tRNA(Ile) + 74 Leu-tRNA(Leu) + 71 Lys-tRNA(Lys) + 8 Met-tRNA(Met) + 20 Phe-tRNA(Phe) + 15 Pro-tRNA(Pro) + 55 Ser-tRNA(Ser) + 32 Thr-tRNA(Thr) + 6 Trp-tRNA(Trp) + 18 Tyr-tRNA(Tyr) + 34 Val-tRNA(Val) -> 2630 H+ + 2630 phosphate + 1315 ADP + 1315 GDP + 35 tRNA(Ala) + 31 tRNA(Arg) + 28 tRNA(Asn) + 38 tRNA(Asp) + 5 tRNA(Cys) + 26 tRNA(Gln) + 69 tRNA(Glu) + 29 tRNA(Gly) + 17 tRNA(His) + 46 tRNA(Ile) + 74 tRNA(Leu) + 71 tRNA(Lys) + 8 tRNA(Met) + 20 tRNA(Phe) + 15 tRNA(Pro) + 55 tRNA(Ser) + 32 tRNA(Thr) + 6 tRNA(Trp) + 18 tRNA(Tyr) + 34 tRNA(Val) + YDR496C_peptide  (cytoplasm)

20983. r_YDR500C_peptide_translation
   358 H2O + 179 ATP + 179 GTP + 7 Ala-tRNA(Ala) + 11 Arg-tRNA(Arg) + 4 Asn-tRNA(Asn) + 4 Cys-tRNA(Cys) + 2 Gln-tRNA(Gln) + 9 Gly-tRNA(Gly) + 6 His-tRNA(His) + 2 Leu-tRNA(Leu) + 11 Lys-tRNA(Lys) + 3 Met-tRNA(Met) + 4 Phe-tRNA(Phe) + 2 Pro-tRNA(Pro) + 10 Ser-tRNA(Ser) + 9 Thr-tRNA(Thr) + Trp-tRNA(Trp) + 2 Tyr-tRNA(Tyr) + 2 Val-tRNA(Val) -> 358 H+ + 358 phosphate + 179 ADP + 179 GDP + 7 tRNA(Ala) + 11 tRNA(Arg) + 4 tRNA(Asn) + 4 tRNA(Cys) + 2 tRNA(Gln) + 9 tRNA(Gly) + 6 tRNA(His) + 2 tRNA(Leu) + 11 tRNA(Lys) + 3 tRNA(Met) + 4 tRNA(Phe) + 2 tRNA(Pro) + 10 tRNA(Ser) + 9 tRNA(Thr) + tRNA(Trp) + 2 tRNA(Tyr) + 2 tRNA(Val) + YDR500C_peptide  (cytoplasm)

20984. r_YEL026W_peptide_translation
   510 H2O + 255 ATP + 255 GTP + 18 Ala-tRNA(Ala) + 5 Arg-tRNA(Arg) + 6 Asn-tRNA(Asn) + 6 Asp-tRNA(Asp) + 3 Cys-tRNA(Cys) + 6 Gln-tRNA(Gln) + 6 Glu-tRNA(Glu) + 4 Gly-tRNA(Gly) + His-tRNA(His) + 12 Ile-tRNA(Ile) + 14 Leu-tRNA(Leu) + 8 Lys-tRNA(Lys) + 3 Met-tRNA(Met) + 3 Phe-tRNA(Phe) + 8 Pro-tRNA(Pro) + 6 Ser-tRNA(Ser) + 7 Thr-tRNA(Thr) + 2 Tyr-tRNA(Tyr) + 9 Val-tRNA(Val) -> 510 H+ + 510 phosphate + 255 ADP + 255 GDP + 18 tRNA(Ala) + 5 tRNA(Arg) + 6 tRNA(Asn) + 6 tRNA(Asp) + 3 tRNA(Cys) + 6 tRNA(Gln) + 6 tRNA(Glu) + 4 tRNA(Gly) + tRNA(His) + 12 tRNA(Ile) + 14 tRNA(Leu) + 8 tRNA(Lys) + 3 tRNA(Met) + 3 tRNA(Phe) + 8 tRNA(Pro) + 6 tRNA(Ser) + 7 tRNA(Thr) + 2 tRNA(Tyr) + 9 tRNA(Val) + YEL026W_peptide  (cytoplasm)

20985. r_YEL054C_peptide_translation
   666 H2O + 333 ATP + 333 GTP + 16 Ala-tRNA(Ala) + 8 Arg-tRNA(Arg) + 7 Asn-tRNA(Asn) + 8 Asp-tRNA(Asp) + Cys-tRNA(Cys) + 6 Gln-tRNA(Gln) + 12 Glu-tRNA(Glu) + 13 Gly-tRNA(Gly) + 2 His-tRNA(His) + 15 Ile-tRNA(Ile) + 11 Leu-tRNA(Leu) + 18 Lys-tRNA(Lys) + 3 Met-tRNA(Met) + 4 Phe-tRNA(Phe) + 11 Pro-tRNA(Pro) + 10 Ser-tRNA(Ser) + 6 Thr-tRNA(Thr) + 2 Tyr-tRNA(Tyr) + 13 Val-tRNA(Val) -> 666 H+ + 666 phosphate + 333 ADP + 333 GDP + 16 tRNA(Ala) + 8 tRNA(Arg) + 7 tRNA(Asn) + 8 tRNA(Asp) + tRNA(Cys) + 6 tRNA(Gln) + 12 tRNA(Glu) + 13 tRNA(Gly) + 2 tRNA(His) + 15 tRNA(Ile) + 11 tRNA(Leu) + 18 tRNA(Lys) + 3 tRNA(Met) + 4 tRNA(Phe) + 11 tRNA(Pro) + 10 tRNA(Ser) + 6 tRNA(Thr) + 2 tRNA(Tyr) + 13 tRNA(Val) + YEL054C_peptide  (cytoplasm)

20986. r_YEL055C_peptide_translation
   4094 H2O + 2047 ATP + 2047 GTP + 47 Ala-tRNA(Ala) + 31 Arg-tRNA(Arg) + 60 Asn-tRNA(Asn) + 72 Asp-tRNA(Asp) + 14 Cys-tRNA(Cys) + 30 Gln-tRNA(Gln) + 89 Glu-tRNA(Glu) + 48 Gly-tRNA(Gly) + 15 His-tRNA(His) + 66 Ile-tRNA(Ile) + 144 Leu-tRNA(Leu) + 99 Lys-tRNA(Lys) + 26 Met-tRNA(Met) + 47 Phe-tRNA(Phe) + 28 Pro-tRNA(Pro) + 86 Ser-tRNA(Ser) + 44 Thr-tRNA(Thr) + 11 Trp-tRNA(Trp) + 17 Tyr-tRNA(Tyr) + 49 Val-tRNA(Val) -> 4094 H+ + 4094 phosphate + 2047 ADP + 2047 GDP + 47 tRNA(Ala) + 31 tRNA(Arg) + 60 tRNA(Asn) + 72 tRNA(Asp) + 14 tRNA(Cys) + 30 tRNA(Gln) + 89 tRNA(Glu) + 48 tRNA(Gly) + 15 tRNA(His) + 66 tRNA(Ile) + 144 tRNA(Leu) + 99 tRNA(Lys) + 26 tRNA(Met) + 47 tRNA(Phe) + 28 tRNA(Pro) + 86 tRNA(Ser) + 44 tRNA(Thr) + 11 tRNA(Trp) + 17 tRNA(Tyr) + 49 tRNA(Val) + YEL055C_peptide  (cytoplasm)

20987. r_YER002W_peptide_translation
   930 H2O + 465 ATP + 465 GTP + 14 Ala-tRNA(Ala) + 20 Arg-tRNA(Arg) + 14 Asn-tRNA(Asn) + 20 Asp-tRNA(Asp) + 9 Gln-tRNA(Gln) + 25 Glu-tRNA(Glu) + 12 Gly-tRNA(Gly) + His-tRNA(His) + 11 Ile-tRNA(Ile) + 16 Leu-tRNA(Leu) + 32 Lys-tRNA(Lys) + 5 Met-tRNA(Met) + 3 Phe-tRNA(Phe) + 6 Pro-tRNA(Pro) + 11 Ser-tRNA(Ser) + 9 Thr-tRNA(Thr) + 3 Trp-tRNA(Trp) + 7 Tyr-tRNA(Tyr) + 14 Val-tRNA(Val) -> 930 H+ + 930 phosphate + 465 ADP + 465 GDP + 14 tRNA(Ala) + 20 tRNA(Arg) + 14 tRNA(Asn) + 20 tRNA(Asp) + 9 tRNA(Gln) + 25 tRNA(Glu) + 12 tRNA(Gly) + tRNA(His) + 11 tRNA(Ile) + 16 tRNA(Leu) + 32 tRNA(Lys) + 5 tRNA(Met) + 3 tRNA(Phe) + 6 tRNA(Pro) + 11 tRNA(Ser) + 9 tRNA(Thr) + 3 tRNA(Trp) + 7 tRNA(Tyr) + 14 tRNA(Val) + YER002W_peptide  (cytoplasm)

20988. r_YER006W_peptide_translation
   2086 H2O + 1043 ATP + 1043 GTP + 48 Ala-tRNA(Ala) + 29 Arg-tRNA(Arg) + 24 Asn-tRNA(Asn) + 37 Asp-tRNA(Asp) + 2 Cys-tRNA(Cys) + 16 Gln-tRNA(Gln) + 40 Glu-tRNA(Glu) + 27 Gly-tRNA(Gly) + 6 His-tRNA(His) + 31 Ile-tRNA(Ile) + 49 Leu-tRNA(Leu) + 55 Lys-tRNA(Lys) + 10 Met-tRNA(Met) + 11 Phe-tRNA(Phe) + 22 Pro-tRNA(Pro) + 46 Ser-tRNA(Ser) + 22 Thr-tRNA(Thr) + 5 Trp-tRNA(Trp) + 11 Tyr-tRNA(Tyr) + 30 Val-tRNA(Val) -> 2086 H+ + 2086 phosphate + 1043 ADP + 1043 GDP + 48 tRNA(Ala) + 29 tRNA(Arg) + 24 tRNA(Asn) + 37 tRNA(Asp) + 2 tRNA(Cys) + 16 tRNA(Gln) + 40 tRNA(Glu) + 27 tRNA(Gly) + 6 tRNA(His) + 31 tRNA(Ile) + 49 tRNA(Leu) + 55 tRNA(Lys) + 10 tRNA(Met) + 11 tRNA(Phe) + 22 tRNA(Pro) + 46 tRNA(Ser) + 22 tRNA(Thr) + 5 tRNA(Trp) + 11 tRNA(Tyr) + 30 tRNA(Val) + YER006W_peptide  (cytoplasm)

20989. r_YER012W_peptide_translation
   798 H2O + 399 ATP + 399 GTP + 10 Ala-tRNA(Ala) + 11 Arg-tRNA(Arg) + 3 Asn-tRNA(Asn) + 17 Asp-tRNA(Asp) + Cys-tRNA(Cys) + 13 Gln-tRNA(Gln) + 11 Glu-tRNA(Glu) + 13 Gly-tRNA(Gly) + 4 His-tRNA(His) + 14 Ile-tRNA(Ile) + 19 Leu-tRNA(Leu) + 14 Lys-tRNA(Lys) + 6 Met-tRNA(Met) + 7 Phe-tRNA(Phe) + 7 Pro-tRNA(Pro) + 15 Ser-tRNA(Ser) + 8 Thr-tRNA(Thr) + 11 Tyr-tRNA(Tyr) + 15 Val-tRNA(Val) -> 798 H+ + 798 phosphate + 399 ADP + 399 GDP + 10 tRNA(Ala) + 11 tRNA(Arg) + 3 tRNA(Asn) + 17 tRNA(Asp) + tRNA(Cys) + 13 tRNA(Gln) + 11 tRNA(Glu) + 13 tRNA(Gly) + 4 tRNA(His) + 14 tRNA(Ile) + 19 tRNA(Leu) + 14 tRNA(Lys) + 6 tRNA(Met) + 7 tRNA(Phe) + 7 tRNA(Pro) + 15 tRNA(Ser) + 8 tRNA(Thr) + 11 tRNA(Tyr) + 15 tRNA(Val) + YER012W_peptide  (cytoplasm)

20990. r_YER021W_peptide_translation
   2098 H2O + 1049 ATP + 1049 GTP + 22 Ala-tRNA(Ala) + 19 Arg-tRNA(Arg) + 35 Asn-tRNA(Asn) + 39 Asp-tRNA(Asp) + 7 Cys-tRNA(Cys) + 20 Gln-tRNA(Gln) + 36 Glu-tRNA(Glu) + 12 Gly-tRNA(Gly) + 13 His-tRNA(His) + 36 Ile-tRNA(Ile) + 71 Leu-tRNA(Leu) + 40 Lys-tRNA(Lys) + 14 Met-tRNA(Met) + 21 Phe-tRNA(Phe) + 11 Pro-tRNA(Pro) + 51 Ser-tRNA(Ser) + 27 Thr-tRNA(Thr) + 3 Trp-tRNA(Trp) + 23 Tyr-tRNA(Tyr) + 24 Val-tRNA(Val) -> 2098 H+ + 2098 phosphate + 1049 ADP + 1049 GDP + 22 tRNA(Ala) + 19 tRNA(Arg) + 35 tRNA(Asn) + 39 tRNA(Asp) + 7 tRNA(Cys) + 20 tRNA(Gln) + 36 tRNA(Glu) + 12 tRNA(Gly) + 13 tRNA(His) + 36 tRNA(Ile) + 71 tRNA(Leu) + 40 tRNA(Lys) + 14 tRNA(Met) + 21 tRNA(Phe) + 11 tRNA(Pro) + 51 tRNA(Ser) + 27 tRNA(Thr) + 3 tRNA(Trp) + 23 tRNA(Tyr) + 24 tRNA(Val) + YER021W_peptide  (cytoplasm)

20991. r_YER056C_A_peptide_translation
   490 H2O + 245 ATP + 245 GTP + 11 Ala-tRNA(Ala) + 13 Arg-tRNA(Arg) + 4 Asn-tRNA(Asn) + Asp-tRNA(Asp) + 4 Cys-tRNA(Cys) + 6 Gln-tRNA(Gln) + 6 Glu-tRNA(Glu) + 7 Gly-tRNA(Gly) + 2 His-tRNA(His) + 7 Ile-tRNA(Ile) + 5 Leu-tRNA(Leu) + 19 Lys-tRNA(Lys) + 2 Met-tRNA(Met) + 2 Phe-tRNA(Phe) + 4 Pro-tRNA(Pro) + 7 Ser-tRNA(Ser) + 9 Thr-tRNA(Thr) + 3 Tyr-tRNA(Tyr) + 10 Val-tRNA(Val) -> 490 H+ + 490 phosphate + 245 ADP + 245 GDP + 11 tRNA(Ala) + 13 tRNA(Arg) + 4 tRNA(Asn) + tRNA(Asp) + 4 tRNA(Cys) + 6 tRNA(Gln) + 6 tRNA(Glu) + 7 tRNA(Gly) + 2 tRNA(His) + 7 tRNA(Ile) + 5 tRNA(Leu) + 19 tRNA(Lys) + 2 tRNA(Met) + 2 tRNA(Phe) + 4 tRNA(Pro) + 7 tRNA(Ser) + 9 tRNA(Thr) + 3 tRNA(Tyr) + 10 tRNA(Val) + YER056C_A_peptide  (cytoplasm)

20992. r_YER074W_peptide_translation
   546 H2O + 273 ATP + 273 GTP + 13 Ala-tRNA(Ala) + 14 Arg-tRNA(Arg) + 6 Asn-tRNA(Asn) + 6 Asp-tRNA(Asp) + 5 Gln-tRNA(Gln) + 8 Glu-tRNA(Glu) + 9 Gly-tRNA(Gly) + His-tRNA(His) + 3 Ile-tRNA(Ile) + 9 Leu-tRNA(Leu) + 19 Lys-tRNA(Lys) + 2 Met-tRNA(Met) + 7 Phe-tRNA(Phe) + 3 Pro-tRNA(Pro) + 7 Ser-tRNA(Ser) + 5 Thr-tRNA(Thr) + 4 Tyr-tRNA(Tyr) + 15 Val-tRNA(Val) -> 546 H+ + 546 phosphate + 273 ADP + 273 GDP + 13 tRNA(Ala) + 14 tRNA(Arg) + 6 tRNA(Asn) + 6 tRNA(Asp) + 5 tRNA(Gln) + 8 tRNA(Glu) + 9 tRNA(Gly) + tRNA(His) + 3 tRNA(Ile) + 9 tRNA(Leu) + 19 tRNA(Lys) + 2 tRNA(Met) + 7 tRNA(Phe) + 3 tRNA(Pro) + 7 tRNA(Ser) + 5 tRNA(Thr) + 4 tRNA(Tyr) + 15 tRNA(Val) + YER074W_peptide  (cytoplasm)

20993. r_YER082C_peptide_translation
   2222 H2O + 1111 ATP + 1111 GTP + 36 Ala-tRNA(Ala) + 28 Arg-tRNA(Arg) + 36 Asn-tRNA(Asn) + 29 Asp-tRNA(Asp) + 2 Cys-tRNA(Cys) + 24 Gln-tRNA(Gln) + 33 Glu-tRNA(Glu) + 38 Gly-tRNA(Gly) + 22 His-tRNA(His) + 23 Ile-tRNA(Ile) + 56 Leu-tRNA(Leu) + 52 Lys-tRNA(Lys) + 12 Met-tRNA(Met) + 15 Phe-tRNA(Phe) + 23 Pro-tRNA(Pro) + 39 Ser-tRNA(Ser) + 37 Thr-tRNA(Thr) + 6 Trp-tRNA(Trp) + 17 Tyr-tRNA(Tyr) + 27 Val-tRNA(Val) -> 2222 H+ + 2222 phosphate + 1111 ADP + 1111 GDP + 36 tRNA(Ala) + 28 tRNA(Arg) + 36 tRNA(Asn) + 29 tRNA(Asp) + 2 tRNA(Cys) + 24 tRNA(Gln) + 33 tRNA(Glu) + 38 tRNA(Gly) + 22 tRNA(His) + 23 tRNA(Ile) + 56 tRNA(Leu) + 52 tRNA(Lys) + 12 tRNA(Met) + 15 tRNA(Phe) + 23 tRNA(Pro) + 39 tRNA(Ser) + 37 tRNA(Thr) + 6 tRNA(Trp) + 17 tRNA(Tyr) + 27 tRNA(Val) + YER082C_peptide  (cytoplasm)

20994. r_YER094C_peptide_translation
   826 H2O + 413 ATP + 413 GTP + 14 Ala-tRNA(Ala) + 8 Arg-tRNA(Arg) + 7 Asn-tRNA(Asn) + 13 Asp-tRNA(Asp) + 4 Cys-tRNA(Cys) + 5 Gln-tRNA(Gln) + 14 Glu-tRNA(Glu) + 18 Gly-tRNA(Gly) + 2 His-tRNA(His) + 14 Ile-tRNA(Ile) + 19 Leu-tRNA(Leu) + 13 Lys-tRNA(Lys) + 6 Met-tRNA(Met) + 12 Phe-tRNA(Phe) + 7 Pro-tRNA(Pro) + 16 Ser-tRNA(Ser) + 10 Thr-tRNA(Thr) + Trp-tRNA(Trp) + 8 Tyr-tRNA(Tyr) + 15 Val-tRNA(Val) -> 826 H+ + 826 phosphate + 413 ADP + 413 GDP + 14 tRNA(Ala) + 8 tRNA(Arg) + 7 tRNA(Asn) + 13 tRNA(Asp) + 4 tRNA(Cys) + 5 tRNA(Gln) + 14 tRNA(Glu) + 18 tRNA(Gly) + 2 tRNA(His) + 14 tRNA(Ile) + 19 tRNA(Leu) + 13 tRNA(Lys) + 6 tRNA(Met) + 12 tRNA(Phe) + 7 tRNA(Pro) + 16 tRNA(Ser) + 10 tRNA(Thr) + tRNA(Trp) + 8 tRNA(Tyr) + 15 tRNA(Val) + YER094C_peptide  (cytoplasm)

20995. r_YER102W_peptide_translation
   806 H2O + 403 ATP + 403 GTP + 23 Ala-tRNA(Ala) + 22 Arg-tRNA(Arg) + 8 Asn-tRNA(Asn) + 3 Asp-tRNA(Asp) + 2 Cys-tRNA(Cys) + 7 Gln-tRNA(Gln) + 14 Glu-tRNA(Glu) + 16 Gly-tRNA(Gly) + 4 His-tRNA(His) + 11 Ile-tRNA(Ile) + 10 Leu-tRNA(Leu) + 22 Lys-tRNA(Lys) + 2 Met-tRNA(Met) + 7 Phe-tRNA(Phe) + 4 Pro-tRNA(Pro) + 17 Ser-tRNA(Ser) + 12 Thr-tRNA(Thr) + 3 Trp-tRNA(Trp) + 6 Tyr-tRNA(Tyr) + 8 Val-tRNA(Val) -> 806 H+ + 806 phosphate + 403 ADP + 403 GDP + 23 tRNA(Ala) + 22 tRNA(Arg) + 8 tRNA(Asn) + 3 tRNA(Asp) + 2 tRNA(Cys) + 7 tRNA(Gln) + 14 tRNA(Glu) + 16 tRNA(Gly) + 4 tRNA(His) + 11 tRNA(Ile) + 10 tRNA(Leu) + 22 tRNA(Lys) + 2 tRNA(Met) + 7 tRNA(Phe) + 4 tRNA(Pro) + 17 tRNA(Ser) + 12 tRNA(Thr) + 3 tRNA(Trp) + 6 tRNA(Tyr) + 8 tRNA(Val) + YER102W_peptide  (cytoplasm)

20996. r_YER117W_peptide_translation
   554 H2O + 277 ATP + 277 GTP + 15 Ala-tRNA(Ala) + 10 Arg-tRNA(Arg) + 8 Asn-tRNA(Asn) + 5 Asp-tRNA(Asp) + 2 Cys-tRNA(Cys) + 2 Gln-tRNA(Gln) + 4 Glu-tRNA(Glu) + 17 Gly-tRNA(Gly) + 7 Ile-tRNA(Ile) + 9 Leu-tRNA(Leu) + 11 Lys-tRNA(Lys) + 7 Met-tRNA(Met) + 3 Phe-tRNA(Phe) + 7 Pro-tRNA(Pro) + 10 Ser-tRNA(Ser) + 3 Thr-tRNA(Thr) + 2 Trp-tRNA(Trp) + 2 Tyr-tRNA(Tyr) + 14 Val-tRNA(Val) -> 554 H+ + 554 phosphate + 277 ADP + 277 GDP + 15 tRNA(Ala) + 10 tRNA(Arg) + 8 tRNA(Asn) + 5 tRNA(Asp) + 2 tRNA(Cys) + 2 tRNA(Gln) + 4 tRNA(Glu) + 17 tRNA(Gly) + 7 tRNA(Ile) + 9 tRNA(Leu) + 11 tRNA(Lys) + 7 tRNA(Met) + 3 tRNA(Phe) + 7 tRNA(Pro) + 10 tRNA(Ser) + 3 tRNA(Thr) + 2 tRNA(Trp) + 2 tRNA(Tyr) + 14 tRNA(Val) + YER117W_peptide  (cytoplasm)

20997. r_YER126C_peptide_translation
   1050 H2O + 525 ATP + 525 GTP + 15 Ala-tRNA(Ala) + 20 Arg-tRNA(Arg) + 8 Asn-tRNA(Asn) + 9 Asp-tRNA(Asp) + Cys-tRNA(Cys) + 11 Gln-tRNA(Gln) + 19 Glu-tRNA(Glu) + 17 Gly-tRNA(Gly) + 7 His-tRNA(His) + 14 Ile-tRNA(Ile) + 17 Leu-tRNA(Leu) + 37 Lys-tRNA(Lys) + 8 Met-tRNA(Met) + 6 Phe-tRNA(Phe) + 12 Pro-tRNA(Pro) + 17 Ser-tRNA(Ser) + 15 Thr-tRNA(Thr) + 3 Trp-tRNA(Trp) + 5 Tyr-tRNA(Tyr) + 21 Val-tRNA(Val) -> 1050 H+ + 1050 phosphate + 525 ADP + 525 GDP + 15 tRNA(Ala) + 20 tRNA(Arg) + 8 tRNA(Asn) + 9 tRNA(Asp) + tRNA(Cys) + 11 tRNA(Gln) + 19 tRNA(Glu) + 17 tRNA(Gly) + 7 tRNA(His) + 14 tRNA(Ile) + 17 tRNA(Leu) + 37 tRNA(Lys) + 8 tRNA(Met) + 6 tRNA(Phe) + 12 tRNA(Pro) + 17 tRNA(Ser) + 15 tRNA(Thr) + 3 tRNA(Trp) + 5 tRNA(Tyr) + 21 tRNA(Val) + YER126C_peptide  (cytoplasm)

20998. r_YER127W_peptide_translation
   1434 H2O + 717 ATP + 717 GTP + 24 Ala-tRNA(Ala) + 31 Arg-tRNA(Arg) + 22 Asn-tRNA(Asn) + 27 Asp-tRNA(Asp) + Cys-tRNA(Cys) + 11 Gln-tRNA(Gln) + 38 Glu-tRNA(Glu) + 18 Gly-tRNA(Gly) + 7 His-tRNA(His) + 17 Ile-tRNA(Ile) + 28 Leu-tRNA(Leu) + 32 Lys-tRNA(Lys) + 9 Met-tRNA(Met) + 7 Phe-tRNA(Phe) + 10 Pro-tRNA(Pro) + 35 Ser-tRNA(Ser) + 17 Thr-tRNA(Thr) + 2 Trp-tRNA(Trp) + 10 Tyr-tRNA(Tyr) + 12 Val-tRNA(Val) -> 1434 H+ + 1434 phosphate + 717 ADP + 717 GDP + 24 tRNA(Ala) + 31 tRNA(Arg) + 22 tRNA(Asn) + 27 tRNA(Asp) + tRNA(Cys) + 11 tRNA(Gln) + 38 tRNA(Glu) + 18 tRNA(Gly) + 7 tRNA(His) + 17 tRNA(Ile) + 28 tRNA(Leu) + 32 tRNA(Lys) + 9 tRNA(Met) + 7 tRNA(Phe) + 10 tRNA(Pro) + 35 tRNA(Ser) + 17 tRNA(Thr) + 2 tRNA(Trp) + 10 tRNA(Tyr) + 12 tRNA(Val) + YER127W_peptide  (cytoplasm)

20999. r_YER131W_peptide_translation
   482 H2O + 241 ATP + 241 GTP + 16 Ala-tRNA(Ala) + 16 Arg-tRNA(Arg) + 8 Asn-tRNA(Asn) + 4 Asp-tRNA(Asp) + 4 Cys-tRNA(Cys) + Gln-tRNA(Gln) + 4 Glu-tRNA(Glu) + 3 Gly-tRNA(Gly) + 3 His-tRNA(His) + 6 Ile-tRNA(Ile) + 4 Leu-tRNA(Leu) + 15 Lys-tRNA(Lys) + 3 Met-tRNA(Met) + Phe-tRNA(Phe) + 9 Pro-tRNA(Pro) + 8 Ser-tRNA(Ser) + Thr-tRNA(Thr) + 4 Tyr-tRNA(Tyr) + 10 Val-tRNA(Val) -> 482 H+ + 482 phosphate + 241 ADP + 241 GDP + 16 tRNA(Ala) + 16 tRNA(Arg) + 8 tRNA(Asn) + 4 tRNA(Asp) + 4 tRNA(Cys) + tRNA(Gln) + 4 tRNA(Glu) + 3 tRNA(Gly) + 3 tRNA(His) + 6 tRNA(Ile) + 4 tRNA(Leu) + 15 tRNA(Lys) + 3 tRNA(Met) + tRNA(Phe) + 9 tRNA(Pro) + 8 tRNA(Ser) + tRNA(Thr) + 4 tRNA(Tyr) + 10 tRNA(Val) + YER131W_peptide  (cytoplasm)

21000. r_YER143W_peptide_translation
   1718 H2O + 859 ATP + 859 GTP + 31 Ala-tRNA(Ala) + 22 Arg-tRNA(Arg) + 19 Asn-tRNA(Asn) + 30 Asp-tRNA(Asp) + 3 Cys-tRNA(Cys) + 24 Gln-tRNA(Gln) + 25 Glu-tRNA(Glu) + 27 Gly-tRNA(Gly) + 3 His-tRNA(His) + 32 Ile-tRNA(Ile) + 51 Leu-tRNA(Leu) + 21 Lys-tRNA(Lys) + 14 Met-tRNA(Met) + 15 Phe-tRNA(Phe) + 26 Pro-tRNA(Pro) + 21 Ser-tRNA(Ser) + 39 Thr-tRNA(Thr) + 10 Tyr-tRNA(Tyr) + 16 Val-tRNA(Val) -> 1718 H+ + 1718 phosphate + 859 ADP + 859 GDP + 31 tRNA(Ala) + 22 tRNA(Arg) + 19 tRNA(Asn) + 30 tRNA(Asp) + 3 tRNA(Cys) + 24 tRNA(Gln) + 25 tRNA(Glu) + 27 tRNA(Gly) + 3 tRNA(His) + 32 tRNA(Ile) + 51 tRNA(Leu) + 21 tRNA(Lys) + 14 tRNA(Met) + 15 tRNA(Phe) + 26 tRNA(Pro) + 21 tRNA(Ser) + 39 tRNA(Thr) + 10 tRNA(Tyr) + 16 tRNA(Val) + YER143W_peptide  (cytoplasm)

21001. r_YFL002C_peptide_translation
   2430 H2O + 1215 ATP + 1215 GTP + 31 Ala-tRNA(Ala) + 35 Arg-tRNA(Arg) + 31 Asn-tRNA(Asn) + 36 Asp-tRNA(Asp) + 6 Cys-tRNA(Cys) + 17 Gln-tRNA(Gln) + 45 Glu-tRNA(Glu) + 26 Gly-tRNA(Gly) + 6 His-tRNA(His) + 36 Ile-tRNA(Ile) + 64 Leu-tRNA(Leu) + 59 Lys-tRNA(Lys) + 16 Met-tRNA(Met) + 31 Phe-tRNA(Phe) + 24 Pro-tRNA(Pro) + 41 Ser-tRNA(Ser) + 37 Thr-tRNA(Thr) + 6 Trp-tRNA(Trp) + 16 Tyr-tRNA(Tyr) + 44 Val-tRNA(Val) -> 2430 H+ + 2430 phosphate + 1215 ADP + 1215 GDP + 31 tRNA(Ala) + 35 tRNA(Arg) + 31 tRNA(Asn) + 36 tRNA(Asp) + 6 tRNA(Cys) + 17 tRNA(Gln) + 45 tRNA(Glu) + 26 tRNA(Gly) + 6 tRNA(His) + 36 tRNA(Ile) + 64 tRNA(Leu) + 59 tRNA(Lys) + 16 tRNA(Met) + 31 tRNA(Phe) + 24 tRNA(Pro) + 41 tRNA(Ser) + 37 tRNA(Thr) + 6 tRNA(Trp) + 16 tRNA(Tyr) + 44 tRNA(Val) + YFL002C_peptide  (cytoplasm)

21002. r_YFL007W_peptide_translation
   8578 H2O + 4289 ATP + 4289 GTP + 105 Ala-tRNA(Ala) + 92 Arg-tRNA(Arg) + 116 Asn-tRNA(Asn) + 157 Asp-tRNA(Asp) + 28 Cys-tRNA(Cys) + 76 Gln-tRNA(Gln) + 128 Glu-tRNA(Glu) + 75 Gly-tRNA(Gly) + 57 His-tRNA(His) + 151 Ile-tRNA(Ile) + 250 Leu-tRNA(Leu) + 139 Lys-tRNA(Lys) + 48 Met-tRNA(Met) + 115 Phe-tRNA(Phe) + 78 Pro-tRNA(Pro) + 175 Ser-tRNA(Ser) + 109 Thr-tRNA(Thr) + 20 Trp-tRNA(Trp) + 85 Tyr-tRNA(Tyr) + 140 Val-tRNA(Val) -> 8578 H+ + 8578 phosphate + 4289 ADP + 4289 GDP + 105 tRNA(Ala) + 92 tRNA(Arg) + 116 tRNA(Asn) + 157 tRNA(Asp) + 28 tRNA(Cys) + 76 tRNA(Gln) + 128 tRNA(Glu) + 75 tRNA(Gly) + 57 tRNA(His) + 151 tRNA(Ile) + 250 tRNA(Leu) + 139 tRNA(Lys) + 48 tRNA(Met) + 115 tRNA(Phe) + 78 tRNA(Pro) + 175 tRNA(Ser) + 109 tRNA(Thr) + 20 tRNA(Trp) + 85 tRNA(Tyr) + 140 tRNA(Val) + YFL007W_peptide  (cytoplasm)

21003. r_YFL034C_A_peptide_translation
   494 H2O + 247 ATP + 247 GTP + 6 Ala-tRNA(Ala) + 4 Arg-tRNA(Arg) + 6 Asn-tRNA(Asn) + 10 Asp-tRNA(Asp) + 5 Gln-tRNA(Gln) + 8 Glu-tRNA(Glu) + 6 Gly-tRNA(Gly) + His-tRNA(His) + 7 Ile-tRNA(Ile) + 8 Leu-tRNA(Leu) + 13 Lys-tRNA(Lys) + 2 Met-tRNA(Met) + 4 Phe-tRNA(Phe) + 4 Pro-tRNA(Pro) + 10 Ser-tRNA(Ser) + 8 Thr-tRNA(Thr) + Trp-tRNA(Trp) + 7 Tyr-tRNA(Tyr) + 13 Val-tRNA(Val) -> 494 H+ + 494 phosphate + 247 ADP + 247 GDP + 6 tRNA(Ala) + 4 tRNA(Arg) + 6 tRNA(Asn) + 10 tRNA(Asp) + 5 tRNA(Gln) + 8 tRNA(Glu) + 6 tRNA(Gly) + tRNA(His) + 7 tRNA(Ile) + 8 tRNA(Leu) + 13 tRNA(Lys) + 2 tRNA(Met) + 4 tRNA(Phe) + 4 tRNA(Pro) + 10 tRNA(Ser) + 8 tRNA(Thr) + tRNA(Trp) + 7 tRNA(Tyr) + 13 tRNA(Val) + YFL034C_A_peptide  (cytoplasm)

21004. r_YFR001W_peptide_translation
   822 H2O + 411 ATP + 411 GTP + 16 Ala-tRNA(Ala) + 20 Arg-tRNA(Arg) + 8 Asn-tRNA(Asn) + 11 Asp-tRNA(Asp) + 8 Gln-tRNA(Gln) + 19 Glu-tRNA(Glu) + 7 Gly-tRNA(Gly) + His-tRNA(His) + 11 Ile-tRNA(Ile) + 16 Leu-tRNA(Leu) + 41 Lys-tRNA(Lys) + 3 Met-tRNA(Met) + 3 Phe-tRNA(Phe) + 7 Pro-tRNA(Pro) + 13 Ser-tRNA(Ser) + 9 Thr-tRNA(Thr) + 3 Tyr-tRNA(Tyr) + 9 Val-tRNA(Val) -> 822 H+ + 822 phosphate + 411 ADP + 411 GDP + 16 tRNA(Ala) + 20 tRNA(Arg) + 8 tRNA(Asn) + 11 tRNA(Asp) + 8 tRNA(Gln) + 19 tRNA(Glu) + 7 tRNA(Gly) + tRNA(His) + 11 tRNA(Ile) + 16 tRNA(Leu) + 41 tRNA(Lys) + 3 tRNA(Met) + 3 tRNA(Phe) + 7 tRNA(Pro) + 13 tRNA(Ser) + 9 tRNA(Thr) + 3 tRNA(Tyr) + 9 tRNA(Val) + YFR001W_peptide  (cytoplasm)

21005. r_YFR004W_peptide_translation
   1230 H2O + 615 ATP + 615 GTP + 19 Ala-tRNA(Ala) + 12 Arg-tRNA(Arg) + 16 Asn-tRNA(Asn) + 18 Asp-tRNA(Asp) + Cys-tRNA(Cys) + 14 Gln-tRNA(Gln) + 24 Glu-tRNA(Glu) + 19 Gly-tRNA(Gly) + 8 His-tRNA(His) + 13 Ile-tRNA(Ile) + 27 Leu-tRNA(Leu) + 24 Lys-tRNA(Lys) + 17 Met-tRNA(Met) + 6 Phe-tRNA(Phe) + 6 Pro-tRNA(Pro) + 21 Ser-tRNA(Ser) + 19 Thr-tRNA(Thr) + 3 Trp-tRNA(Trp) + 10 Tyr-tRNA(Tyr) + 30 Val-tRNA(Val) -> 1230 H+ + 1230 phosphate + 615 ADP + 615 GDP + 19 tRNA(Ala) + 12 tRNA(Arg) + 16 tRNA(Asn) + 18 tRNA(Asp) + tRNA(Cys) + 14 tRNA(Gln) + 24 tRNA(Glu) + 19 tRNA(Gly) + 8 tRNA(His) + 13 tRNA(Ile) + 27 tRNA(Leu) + 24 tRNA(Lys) + 17 tRNA(Met) + 6 tRNA(Phe) + 6 tRNA(Pro) + 21 tRNA(Ser) + 19 tRNA(Thr) + 3 tRNA(Trp) + 10 tRNA(Tyr) + 30 tRNA(Val) + YFR004W_peptide  (cytoplasm)

21006. r_YFR010W_peptide_translation
   2002 H2O + 1001 ATP + 1001 GTP + 23 Ala-tRNA(Ala) + 21 Arg-tRNA(Arg) + 31 Asn-tRNA(Asn) + 26 Asp-tRNA(Asp) + 5 Cys-tRNA(Cys) + 26 Gln-tRNA(Gln) + 46 Glu-tRNA(Glu) + 27 Gly-tRNA(Gly) + 7 His-tRNA(His) + 27 Ile-tRNA(Ile) + 42 Leu-tRNA(Leu) + 50 Lys-tRNA(Lys) + 12 Met-tRNA(Met) + 26 Phe-tRNA(Phe) + 19 Pro-tRNA(Pro) + 39 Ser-tRNA(Ser) + 24 Thr-tRNA(Thr) + 3 Trp-tRNA(Trp) + 17 Tyr-tRNA(Tyr) + 29 Val-tRNA(Val) -> 2002 H+ + 2002 phosphate + 1001 ADP + 1001 GDP + 23 tRNA(Ala) + 21 tRNA(Arg) + 31 tRNA(Asn) + 26 tRNA(Asp) + 5 tRNA(Cys) + 26 tRNA(Gln) + 46 tRNA(Glu) + 27 tRNA(Gly) + 7 tRNA(His) + 27 tRNA(Ile) + 42 tRNA(Leu) + 50 tRNA(Lys) + 12 tRNA(Met) + 26 tRNA(Phe) + 19 tRNA(Pro) + 39 tRNA(Ser) + 24 tRNA(Thr) + 3 tRNA(Trp) + 17 tRNA(Tyr) + 29 tRNA(Val) + YFR010W_peptide  (cytoplasm)

21007. r_YFR031C_A_peptide_translation
   1022 H2O + 511 ATP + 511 GTP + 23 Ala-tRNA(Ala) + 26 Arg-tRNA(Arg) + 11 Asn-tRNA(Asn) + 9 Asp-tRNA(Asp) + 8 Gln-tRNA(Gln) + 8 Glu-tRNA(Glu) + 35 Gly-tRNA(Gly) + 10 His-tRNA(His) + 18 Ile-tRNA(Ile) + 16 Leu-tRNA(Leu) + 19 Lys-tRNA(Lys) + 3 Met-tRNA(Met) + 5 Phe-tRNA(Phe) + 11 Pro-tRNA(Pro) + 15 Ser-tRNA(Ser) + 10 Thr-tRNA(Thr) + Trp-tRNA(Trp) + 7 Tyr-tRNA(Tyr) + 20 Val-tRNA(Val) -> 1022 H+ + 1022 phosphate + 511 ADP + 511 GDP + 23 tRNA(Ala) + 26 tRNA(Arg) + 11 tRNA(Asn) + 9 tRNA(Asp) + 8 tRNA(Gln) + 8 tRNA(Glu) + 35 tRNA(Gly) + 10 tRNA(His) + 18 tRNA(Ile) + 16 tRNA(Leu) + 19 tRNA(Lys) + 3 tRNA(Met) + 5 tRNA(Phe) + 11 tRNA(Pro) + 15 tRNA(Ser) + 10 tRNA(Thr) + tRNA(Trp) + 7 tRNA(Tyr) + 20 tRNA(Val) + YFR031C_A_peptide  (cytoplasm)

21008. r_YFR032C_A_peptide_translation
   242 H2O + 121 ATP + 121 GTP + 9 Ala-tRNA(Ala) + 4 Arg-tRNA(Arg) + 4 Asn-tRNA(Asn) + Asp-tRNA(Asp) + Gln-tRNA(Gln) + 3 Gly-tRNA(Gly) + 6 His-tRNA(His) + Ile-tRNA(Ile) + 3 Leu-tRNA(Leu) + 13 Lys-tRNA(Lys) + 2 Met-tRNA(Met) + Phe-tRNA(Phe) + 3 Pro-tRNA(Pro) + 2 Ser-tRNA(Ser) + 4 Thr-tRNA(Thr) + 2 Tyr-tRNA(Tyr) + Val-tRNA(Val) -> 242 H+ + 242 phosphate + 121 ADP + 121 GDP + 9 tRNA(Ala) + 4 tRNA(Arg) + 4 tRNA(Asn) + tRNA(Asp) + tRNA(Gln) + 3 tRNA(Gly) + 6 tRNA(His) + tRNA(Ile) + 3 tRNA(Leu) + 13 tRNA(Lys) + 2 tRNA(Met) + tRNA(Phe) + 3 tRNA(Pro) + 2 tRNA(Ser) + 4 tRNA(Thr) + 2 tRNA(Tyr) + tRNA(Val) + YFR032C_A_peptide  (cytoplasm)

21009. r_YFR050C_peptide_translation
   1070 H2O + 535 ATP + 535 GTP + 23 Ala-tRNA(Ala) + 13 Arg-tRNA(Arg) + 20 Asn-tRNA(Asn) + 17 Asp-tRNA(Asp) + 10 Gln-tRNA(Gln) + 11 Glu-tRNA(Glu) + 19 Gly-tRNA(Gly) + 3 His-tRNA(His) + 18 Ile-tRNA(Ile) + 21 Leu-tRNA(Leu) + 12 Lys-tRNA(Lys) + 10 Met-tRNA(Met) + 8 Phe-tRNA(Phe) + 11 Pro-tRNA(Pro) + 18 Ser-tRNA(Ser) + 16 Thr-tRNA(Thr) + 3 Trp-tRNA(Trp) + 13 Tyr-tRNA(Tyr) + 21 Val-tRNA(Val) -> 1070 H+ + 1070 phosphate + 535 ADP + 535 GDP + 23 tRNA(Ala) + 13 tRNA(Arg) + 20 tRNA(Asn) + 17 tRNA(Asp) + 10 tRNA(Gln) + 11 tRNA(Glu) + 19 tRNA(Gly) + 3 tRNA(His) + 18 tRNA(Ile) + 21 tRNA(Leu) + 12 tRNA(Lys) + 10 tRNA(Met) + 8 tRNA(Phe) + 11 tRNA(Pro) + 18 tRNA(Ser) + 16 tRNA(Thr) + 3 tRNA(Trp) + 13 tRNA(Tyr) + 21 tRNA(Val) + YFR050C_peptide  (cytoplasm)

21010. r_YFR052W_peptide_translation
   1102 H2O + 551 ATP + 551 GTP + 14 Ala-tRNA(Ala) + 4 Arg-tRNA(Arg) + 25 Asn-tRNA(Asn) + 19 Asp-tRNA(Asp) + Cys-tRNA(Cys) + 10 Gln-tRNA(Gln) + 24 Glu-tRNA(Glu) + 4 Gly-tRNA(Gly) + 4 His-tRNA(His) + 24 Ile-tRNA(Ile) + 37 Leu-tRNA(Leu) + 25 Lys-tRNA(Lys) + 7 Met-tRNA(Met) + 14 Phe-tRNA(Phe) + 8 Pro-tRNA(Pro) + 26 Ser-tRNA(Ser) + 9 Thr-tRNA(Thr) + 3 Trp-tRNA(Trp) + 13 Tyr-tRNA(Tyr) + 4 Val-tRNA(Val) -> 1102 H+ + 1102 phosphate + 551 ADP + 551 GDP + 14 tRNA(Ala) + 4 tRNA(Arg) + 25 tRNA(Asn) + 19 tRNA(Asp) + tRNA(Cys) + 10 tRNA(Gln) + 24 tRNA(Glu) + 4 tRNA(Gly) + 4 tRNA(His) + 24 tRNA(Ile) + 37 tRNA(Leu) + 25 tRNA(Lys) + 7 tRNA(Met) + 14 tRNA(Phe) + 8 tRNA(Pro) + 26 tRNA(Ser) + 9 tRNA(Thr) + 3 tRNA(Trp) + 13 tRNA(Tyr) + 4 tRNA(Val) + YFR052W_peptide  (cytoplasm)